iCTH741 (maranasgroup/iCTH669): Pyruvate metabolism
Organism: an organism or community that the file does not name
8 reactions and 8 genes.
The model file names no subsystems; reactions are grouped by the subsystem or pathway that their identifiers have in BiGG, VMH, KEGG or MetaCyc, so a group may be only a fragment of its pathway.

1. Pyruvate formate lyase (PFL), EC 2.3.1.54
   CoA_c + Pyruvate_c -> Acetyl CoA c + Formate_c  (cytosol)
   Genes: (CLO1313_RS08685_CDS_1 and CLO1313_RS08680_CDS_1) or CLO1313_RS09160_CDS_1
   Rhea 11844, 11845, 11846, 11847; KEGG R00212; MetaNetX MNXR4175

2. Acetaldehyde dehydrogenase (acetylating) (ACALD), EC 1.2.1.10
   Acetyl CoA c + H plus c + NADH_c -> Acetaldehyde_c + CoA_c + NAD_c  (cytosol)
   Genes: CLO1313_RS09095_CDS_1 or CLO1313_RS14795_CDS_1
   Rhea 23288, 23289, 23290, 23291; KEGG R00228; MetaNetX MNXR353

3. Alcohol dehydrogenase (ethanol) (ALCD2x), EC 1.1.1.1, 1.1.1.71
   Acetaldehyde_c + H plus c + NADH_c -> Ethanol_c + NAD_c  (cytosol)
   Genes: CLO1313_RS09095_CDS_1
   Rhea 25290, 25291, 25292, 25293; KEGG R00754; MetaNetX MNXR648

4. Phosphotransacetylase (PTAr), EC 2.3.1.8
   Acetyl CoA c + Phosphate_c <-> Acetylphosphate_c + CoA_c  (cytosol)
   Genes: CLO1313_RS06030_CDS_1
   Rhea 19521, 19522, 19523, 19524; KEGG R00230; MetaNetX MNXR4502

5. Acetate kinase (ACKr), EC 2.7.2.1, 2.7.2.15
   Acetylphosphate_c + ADP_c -> Acetate_c + ATP_c  (cytosol)
   Genes: CLO1313_RS06035_CDS_1
   Rhea 11352, 11353, 11354, 11355; KEGG R00315; MetaNetX MNXR390

6. Acetyl-CoA synthetase (ACS), EC 6.2.1.1
   Acetate_c + ATP_c + CoA_c -> Acetyl CoA c + AMP_c + H plus c + PPi_c  (cytosol)
   Genes: GenBank_AMP__dependent_synthetase_and_ligase
   Rhea 23176, 23177, 23178, 23179; KEGG R00235; MetaNetX MNXR453

7. acetyl adenylate:CoA acetyltransferase (ACADCOAT), EC 6.2.1.1
   Acetyl CoA c + AMP_c + H plus c -> CoA_c + Acetyl adenylate c  (cytosol)
   Genes: GenBank_AMP__dependent_synthetase_and_ligase
   KEGG R00236; MetaNetX MNXR56276 Closed in the default model.

8. ATP:acetate adenylyltransferase (ACADT), EC 6.2.1.1
   Acetyl adenylate c + PPi_c -> Acetate_c + ATP_c  (cytosol)
   Genes: GenBank_AMP__dependent_synthetase_and_ligase
   KEGG R00316; MetaNetX MNXR56306 Closed in the default model.